Fructose and mannose metabolism in Lactobacillus ruminis DSM 20403 NBRC 102161
Subsystem of AGORA2 Lactobacillus ruminis DSM 20403 NBRC 102161, a genome-scale metabolic model of Lactobacillus ruminis DSM 20403 NBRC 102161, version 2.01. It holds 7 reactions and 6 genes.
Reactions are grouped by the subsystem they have in other AGORA2 strains.

- D-Fructose 1-phosphate <-> Dihydroxyacetone phosphate + D-Glyceraldehyde in the cytoplasm. D-Fructose 1-Phosphate D-Glyceraldehyde-3-Phosphate-Lyase (EC 4.1.2.13), encoded by LRU01S_RS03415.
- ATP + D-Mannose -> ADP + H+ + D-Mannose 6-phosphate in the cytoplasm. Hexokinase (D-Mannose:ATP) (EC 2.7.1.1, 2.7.1.7), no gene assigned.
- D-Mannose 6-phosphate <-> D-Fructose 6-phosphate in the cytoplasm. Mannose-6-Phosphate Isomerase (EC 5.3.1.8), encoded by LRU01S_RS05115.
- D-Fructose 6-phosphate + phosphate -> Acetyl phosphate + D-Erythrose 4-phosphate + H2O in the cytoplasm. D-Fructose-6-phosphate D-erythrose-4-phosphate-lyase (EC 4.1.2.22), encoded by LRU01S_RS09245.
- D-Mannose 1-phosphate <-> D-Mannose 6-phosphate in the cytoplasm. Phosphomannomutase (EC 5.4.2.8), encoded by LRU01S_RS02415.
- ATP + D-Fructose -> ADP + D-Fructose 6-phosphate + H+ in the cytoplasm. Hexokinase (D-Fructose:ATP) (EC 2.7.1.1, 2.7.1.4), encoded by LRU01S_RS04555.
- H2O + mannotriose (beta-1,4) <-> D-Galactose + Melibiose in the cytoplasm. Alpha-galactosidase (EC 3.2.1.22), encoded by LRU01S_RS06395.